Carotenoid biosynthesis in Amycolatopsis mediterranei S699
Subsystem of Path2Models BMID000000142473, a genome-scale metabolic model of Amycolatopsis mediterranei S699. It holds 6 reactions and 3 genes.
The model assigns no subsystems; reactions are grouped by the KEGG pathway of their KEGG reaction, so a group may be only a fragment of its pathway. Arrows are two-way because the pipeline did not curate directions.

reaction | equation | compartment | EC | gene rule | PMID
MNXR17618_i: R07858 | Isorenieratene <=> beta-Isorenieratene | intracellular | - | AMES_4022 | -
MNXR17617_i: R07857 | all-trans-beta-carotene <=> beta-Isorenieratene | intracellular | - | AMES_4022 | -
MNXR17379_i: R07541 | gamma-carotene <=> Chlorobactene | intracellular | - | AMES_4022 | -
MNXR57020_i: Geranylgeranyl-diphosphate:geranylgeranyl-diphosphate geranylgeranyltransferase | 2 Geranylgeranyl diphosphate <=> diphosphate(3-) + (1R,2R,3R)-prephytoene diphosphate | intracellular | 2.5.1.32, 2.5.1.99 | AMES_2296 or AMES_4026 | -
MNXR15602_i: prephytoene diphosphate:geranylgeranyl-diphosphate geranylgeranyltransferase | diphosphate(3-) + 15-cis-phytoene <=> (1R,2R,3R)-prephytoene diphosphate | intracellular | 2.5.1.32 | AMES_2296 or AMES_4026 | -
MNXR8603_i: prephytoene diphosphate:geranylgeranyl-diphosphate geranylgeranyltransferase | diphosphate(3-) + all-trans-phytoene <=> (1R,2R,3R)-prephytoene diphosphate | intracellular | 2.5.1.32, 2.5.1.99 | AMES_2296 or AMES_4026 | -

Genes: AMES_4022, AMES_2296, AMES_4026